Primary bile acid biosynthesis in Bacteroides oleiciplenus (metagenomic species pangenome msp_1578c)
Subsystem of Gut microbiome atlas model msp_1578c, a genome-scale metabolic model of Bacteroides oleiciplenus (metagenomic species pangenome msp_1578c). It holds 8 reactions.
The model file names no subsystems; reactions are grouped by the subsystem or pathway that their identifiers have in BiGG, VMH, KEGG or MetaCyc, so a group may be only a fragment of its pathway.

reaction | equation | compartment | EC | gene rule | PMID
Taurocholate amidohydrolase | H2O + Taurocholate <=> Taurine + Cholate | cytosol | 3.5.1.24 | - | -
chenodeoxycholoyltaurine amidohydrolase | H2O + Taurochenodeoxycholate <=> Taurine + Chenodiol | cytosol | 3.5.1.24, 3.5.1.74 | - | -
Glycochenodeoxycholate amidohydrolase | H2O + Glycochenodeoxycholate <=> Glycine + Chenodiol | cytosol | 3.5.1.24 | - | -
Glycocholate amidohydrolase | H2O + Glycocholate <=> Glycine + Cholate | cytosol | 3.5.1.24 | - | -
3alpha,7alpha-Dihydroxy-5beta-cholestane:NAD+ oxidoreductase | NADH + H+ + 7alpha-Hydroxy-5beta-cholestan-3-one => NAD + 5beta-Cholestane-3alpha,7alpha-diol | cytosol | 1.1.1.50, 1.1.1.53 | - | -
3alpha,7alpha-Dihydroxy-5beta-cholestane:NADP+ oxidoreductase | NADPH + H+ + 7alpha-Hydroxy-5beta-cholestan-3-one => NADP + 5beta-Cholestane-3alpha,7alpha-diol | cytosol | 1.1.1.50, 1.1.1.53 | - | -
3alpha,7alpha,12alpha-Trihydroxy-5beta-cholestane:NAD+ | NADH + H+ + 7alpha,12alpha-Dihydroxy-5beta-cholestan-3-one => NAD + 3alpha,7alpha,12alpha-Trihydroxycoprostane | cytosol | 1.1.1.50, 1.1.1.53 | - | -
3alpha,7alpha,12alpha-Trihydroxy-5beta-cholestane:NADP+ | NADPH + H+ + 7alpha,12alpha-Dihydroxy-5beta-cholestan-3-one => NADP + 3alpha,7alpha,12alpha-Trihydroxycoprostane | cytosol | 1.1.1.50, 1.1.1.53 | - | -